Riboflavin metabolism in Limosilactobacillus reuteri
Subsystem of Lreu_final_refined (Lactobacillus_reuteri_MM41A_GEM), a genome-scale metabolic model of Limosilactobacillus reuteri. It holds 3 reactions and 5 genes.
The model file names no subsystems; reactions are grouped by the subsystem or pathway that their identifiers have in BiGG, VMH, KEGG or MetaCyc, so a group may be only a fragment of its pathway.

- FMN + H2O => Phosphate + Riboflavin in the cytosol. Acid phosphatase (FMN) (EC 3.1.3.2, 3.1.3.102), encoded by b0446_missing or b3812_missing or MBLCLPDI_01058.
- GTP + 3 H2O => 2 5 Diamino 6 hydroxy 4 5 phosphoribosylamino pyrimidine + Formate + 2 H+ + Diphosphate in the cytosol. GTP cyclohydrolase II, encoded by MBLCLPDI_00966.
- 2 5 Diamino 6 hydroxy 4 5 phosphoribosylamino pyrimidine + H2O + H+ => 5-Amino-6-(5'-phosphoribosylamino)uracil + Ammonium in the cytosol. Diaminohydroxyphosphoribosylaminopyrimidine deaminase, encoded by MBLCLPDI_00964.